Lipopolysaccharide Biosynthesis / Recycling in an organism or community that the file does not name
Subsystem of HalomonasProkkamodelV1 (EnuhBlaise/Halomonas-elongata-Genome-Scale-Model), a genome-scale metabolic model of an organism or community that the file does not name. It holds 4 reactions.
The model file names no subsystems; reactions are grouped by the subsystem or pathway that their identifiers have in BiGG, VMH, KEGG or MetaCyc, so a group may be only a fragment of its pathway.

1. Galactosyltransferase LPS O antigen biosynthesis
   Undecaprenyl phosphate + UDPgalactose -> UMP + Undecaprenyl-diphosphate-galactose  (cytosol)

2. Rhamnosyl transferase LPS O antigen biosynthesis
   DTDP-L-rhamnose + Undecaprenyl-diphosphate-galactose -> DTDP + H+ + Undecaprenyl-diphosphate-galactose-rhamnose  (cytosol)

3. Mannosyl transferase LPS O antigen biosynthesis
   GDP-D-mannose + Undecaprenyl-diphosphate-galactose-rhamnose -> GDP + H+ + Undecaprenyl-diphosphate-galactose-rhamnose-mannose  (cytosol)

4. Abequosyl transferase LPS O antigen biosynthesis
   Undecaprenyl-diphosphate-galactose-rhamnose-mannose + CDP-abequose -> CDP + H+ + Undecaprenyl diphosphate galactose-rhamnose-mannose-abequose  (cytosol)